Nucleotide Salvage Pathway in an organism or community that the file does not name
Subsystem of iJL208 with inactive CHTNDAe (jclachance/iJL208), a genome-scale metabolic model of an organism or community that the file does not name. It holds 62 reactions and 31 genes.

1. Adenosine deaminase, EC 3.5.4.4
   Adenosine + H2O + H+ <-> Inosine + Ammonium  (cytosol)
   Genes: Mfl215

2. purine-nucleoside phosphorylase (Inosine), EC 2.4.2.1, 2.4.2.15
   Inosine + Phosphate <-> Hypoxanthine + alpha-D-Ribose 1-phosphate  (cytosol)
   Genes: deoD [Mfl665]

3. hypoxanthine phosphoribosyltransferase (Hypoxanthine), EC 2.4.2.8
   Hypoxanthine + 5-Phospho-alpha-D-ribose 1-diphosphate -> IMP + Diphosphate  (cytosol)
   Genes: hpt [Mfl463]

4. adenylosuccinate synthase, EC 6.3.4.4
   L-Aspartate + GTP + IMP -> N6-(1,2-Dicarboxyethyl)-AMP + GDP + 2 H+ + Phosphate  (cytosol)
   Genes: Mfl074

5. Adenylsuccinate lyase, EC 4.3.2.2
   N6-(1,2-Dicarboxyethyl)-AMP <-> AMP + Fumarate  (cytosol)
   Genes: Mfl075

6. IMP dehydrogenase, EC 1.1.1.205
   H2O + IMP + Nicotinamide adenine dinucleotide -> H+ + Nicotinamide adenine dinucleotide - reduced + Xanthosine 5'-phosphate  (cytosol)
   Genes: Mfl343

7. GMP synthase, EC 6.3.5.2
   ATP + L-Glutamine + H2O + Xanthosine 5'-phosphate -> AMP + L-Glutamate + GMP + 2 H+ + Diphosphate  (cytosol)
   Genes: Mfl342

8. guanylate kinase (GMP:ATP), EC 2.7.4.8
   ATP + GMP <-> ADP + GDP  (cytosol)
   Genes: gmk [Mfl195]

9. guanylate kinase (GMP:dATP), EC 2.7.4.8
   dATP + GMP <-> dADP + GDP  (cytosol)
   Genes: gmk [Mfl195]

10. deoxyadenylate kinase, EC 2.7.4.11, 2.7.4.13, 2.7.4.3
   ATP + dAMP <-> ADP + dADP  (cytosol)
   Genes: adk [Mfl144]

11. Pyruvate kinase(6) (dADP:dATP)
   dADP + H+ + Phosphoenolpyruvate -> dATP + Pyruvate  (cytosol)
   Genes: Mfl175

12. purine-nucleoside phosphorylase (Adenosine), EC 2.4.2.1
   Adenosine + Phosphate <-> Adenine + alpha-D-Ribose 1-phosphate  (cytosol)
   Genes: deoD [Mfl665]

13. adenine phosphoribosyltransferase, EC 2.4.2.7, 2.4.2.8
   Adenine + 5-Phospho-alpha-D-ribose 1-diphosphate -> AMP + Diphosphate  (cytosol)
   Genes: apt [Mfl276]

14. purine-nucleoside phosphorylase (Deoxyadenosine), EC 2.4.2.1
   Deoxyadenosine + Phosphate <-> 2-Deoxy-D-ribose 1-phosphate + Adenine  (cytosol)
   Genes: deoD [Mfl665]

15. purine-nucleoside phosphorylase (Deoxyguanosine), EC 2.4.2.1, 2.4.2.4
   Deoxyguanosine + Phosphate <-> 2-Deoxy-D-ribose 1-phosphate + Guanine  (cytosol)
   Genes: deoD [Mfl665]

16. guanine deaminase, EC 3.5.4.3
   Guanine + H2O + H+ -> Ammonium + Xanthine  (cytosol)
   Genes: Mfl215

17. Guanine phosphoribosyltransferase, EC 2.4.2.22, 2.4.2.7, 2.4.2.8
   Guanine + 5-Phospho-alpha-D-ribose 1-diphosphate -> GMP + Diphosphate  (cytosol)
   Genes: hpt [Mfl463]

18. purine-nucleoside phosphorylase (Guanosine), EC 2.4.2.1, 2.4.2.15
   Guanosine + Phosphate <-> Guanine + alpha-D-Ribose 1-phosphate  (cytosol)
   Genes: deoD [Mfl665]

19. pyrimidine-nucleoside phosphorylase (uracil), EC 2.4.2.2, 2.4.2.3
   Phosphate + Uridine <-> alpha-D-Ribose 1-phosphate + Uracil  (cytosol)
   Genes: deoA [Mfl119]

20. uracil phosphoribosyltransferase, EC 2.4.2.9
   5-Phospho-alpha-D-ribose 1-diphosphate + Uracil -> Diphosphate + UMP  (cytosol)
   Genes: upp [Mfl107]

21. UMP kinase, EC 2.7.4.14, 2.7.4.22, 2.7.4.4
   ATP + UMP <-> ADP + UDP  (cytosol)
   Genes: adk [Mfl144] or pyrH [Mfl556] or gmk [Mfl195]

22. adenylate kinase, EC 2.7.4.3
   AMP + ATP <-> 2 ADP  (cytosol)
   Genes: adk [Mfl144]

23. Ap4A hydrolase, asymmetrically, EC 3.6.1.17, 3.6.1.61
   P1,P4-Bis(5'-adenosyl) tetraphosphate + H2O -> AMP + ATP + 2 H+  (cytosol)
   Genes: Mfl278 Closed in the default model.

24. 3',5'-bisphosphate nucleotidase, EC 3.1.3.7, 3.1.3.97
   H2O + Adenosine 3',5'-bisphosphate -> AMP + Phosphate  (cytosol)
   Genes: Mfl278

25. cytidine deaminase, EC 3.5.4.5
   Cytidine + H2O + H+ <-> Ammonium + Uridine  (cytosol)
   Genes: cdd [Mfl143] and Mfl466 and folA [Mfl385]

26. uridine kinase (ATP:Uridine), EC 2.7.1.213, 2.7.1.48
   ATP + Uridine -> ADP + H+ + UMP  (cytosol)
   Genes: udk [Mfl306]

27. uridine kinase (GTP:Uridine), EC 2.7.1.48
   GTP + Uridine -> GDP + H+ + UMP  (cytosol)
   Genes: udk [Mfl306]

28. uridine kinase (ITP:Uridine), EC 2.7.1.48
   ITP + Uridine -> H+ + IDP + UMP  (cytosol)
   Genes: udk [Mfl306]

29. Pyruvate kinase(5) (IDP:ITP), EC 2.7.1.40
   H+ + IDP + Phosphoenolpyruvate -> ITP + Pyruvate  (cytosol)
   Genes: Mfl175

30. Nucleoside triphosphate pyrophosphorylase (itp), EC 3.6.1.-, 3.6.1.8, 3.6.1.9
   H2O + ITP -> H+ + IMP + Diphosphate  (cytosol)
   Genes: Mfl375

31. cytidine kinase (ATP), EC 2.7.1.213, 2.7.1.48
   ATP + Cytidine -> ADP + CMP + H+  (cytosol)
   Genes: udk [Mfl306]

32. cytidine kinase (GTP), EC 2.7.1.213, 2.7.1.48
   Cytidine + GTP -> CMP + GDP + H+  (cytosol)
   Genes: udk [Mfl306]

33. cytidylate kinase (CMP), EC 2.7.4.14, 2.7.4.25
   ATP + CMP <-> ADP + CDP  (cytosol)
   Genes: cmk [Mfl198]

34. Pyruvate kinase(4) (CDP:CTP), EC 2.7.1.40
   CDP + H+ + Phosphoenolpyruvate -> CTP + Pyruvate  (cytosol)
   Genes: Mfl175

35. ribonucleoside-diphosphate reductase (CDP), EC 1.17.4.1
   CDP + Reduced thioredoxin -> dCDP + H2O + Oxidized thioredoxin  (cytosol)
   Genes: Mfl528 and nrdI [Mfl529] and nrdF [Mfl530]

36. Pyruvate kinase(8) (dCDP:dCTP)
   dCDP + H+ + Phosphoenolpyruvate -> dCTP + Pyruvate  (cytosol)
   Genes: Mfl175

37. cytidylate kinase (dCMP), EC 2.7.4.13, 2.7.4.14, 2.7.4.25
   ATP + dCMP -> ADP + dCDP  (cytosol)
   Genes: cmk [Mfl198] Closed in the default model.

38. deoxyadenosine kinase, EC 2.7.1.145, 2.7.1.74, 2.7.1.76
   ATP + Deoxyadenosine -> ADP + dAMP + H+  (cytosol)
   Genes: Mfl547

39. deoxycytidine deaminase, EC 3.5.4.5
   Deoxycytidine + H2O + H+ -> Deoxyuridine + Ammonium  (cytosol)
   Genes: (cdd [Mfl143] and Mfl466 and folA [Mfl385]) or (cdd [Mfl143] and Mfl466 and folA [Mfl385]) Closed in the default model.

40. deoxyuridine kinase (ATP:Deoxyuridine), EC 2.7.1.145, 2.7.1.21
   ATP + Deoxyuridine -> ADP + dUMP + H+  (cytosol)
   Genes: tdk [Mfl635]

41. thymidylate synthase, EC 2.1.1.45
   dUMP + 5,10-Methylenetetrahydrofolate -> 7,8-Dihydrofolate + dTMP  (cytosol)
   Genes: thyA [Mfl419]

42. dTMP kinase, EC 2.7.4.12, 2.7.4.13, 2.7.4.9
   ATP + dTMP <-> ADP + dTDP  (cytosol)
   Genes: tmk [Mfl676]

43. Pyruvate kinase(7) (dTDP:dTTP)
   dTDP + H+ + Phosphoenolpyruvate -> dTTP + Pyruvate  (cytosol)
   Genes: Mfl175

44. uridylate kinase (dUMP), EC 2.7.4.13, 2.7.4.4, 2.7.4.9
   ATP + dUMP <-> ADP + dUDP  (cytosol)
   Genes: gmk [Mfl195]

45. Pyruvate kinase(10) (dGDP:dGTP)
   dUDP + H+ + Phosphoenolpyruvate -> dUTP + Pyruvate  (cytosol)
   Genes: Mfl175

46. dUTP diphosphatase, EC 3.6.1.-, 3.6.1.23, 3.6.1.9
   dUTP + H2O -> dUMP + H+ + Diphosphate  (cytosol)
   Genes: Mfl257

47. deoxyguanosine kinase, EC 2.7.1.113, 2.7.1.145, 2.7.1.74
   ATP + Deoxyguanosine -> ADP + dGMP + H+  (cytosol)
   Genes: Mfl547

48. deoxyguanylate kinase (dGMP:ATP), EC 2.7.4.12, 2.7.4.13, 2.7.4.8
   ATP + dGMP <-> ADP + dGDP  (cytosol)
   Genes: gmk [Mfl195]

49. Pyruvate kinase(9) (dGDP:dGTP)
   dGDP + H+ + Phosphoenolpyruvate -> dGTP + Pyruvate  (cytosol)
   Genes: Mfl175

50. Gp4G hydrolase, assymetrically
   P1,P4-Bis(5'-guanosyl) tetraphosphate + H2O -> GMP + GTP + 2 H+  (cytosol)
   Genes: Mfl278 Closed in the default model.

51. Nucleoside triphosphate pyrophosphorylase (xtp), EC 3.6.1.-, 3.6.1.66
   H2O + XTP -> H+ + Diphosphate + Xanthosine 5'-phosphate  (cytosol)
   Genes: Mfl375 Closed in the default model.

52. phosphoribosylpyrophosphate synthetase, EC 2.7.6.1
   ATP + alpha-D-Ribose 5-phosphate <-> AMP + H+ + 5-Phospho-alpha-D-ribose 1-diphosphate  (cytosol)
   Genes: Mfl076

53. purine-nucleoside phosphorylase (Deoxyinosine), EC 2.4.2.1, 2.4.2.4
   Deoxyinosine + Phosphate -> 2-Deoxy-D-ribose 1-phosphate + Hypoxanthine  (cytosol)
   Genes: deoD [Mfl665] Closed in the default model.

54. purine-nucleoside phosphorylase (Xanthosine), EC 2.4.2.-, 2.4.2.1
   Phosphate + Xanthosine -> alpha-D-Ribose 1-phosphate + Xanthine  (cytosol)
   Genes: deoD [Mfl665] Closed in the default model.

55. pyruvate kinase, EC 2.7.1.40
   ADP + H+ + Phosphoenolpyruvate -> ATP + Pyruvate  (cytosol)
   Genes: Mfl175

56. Pyruvate kinase(2) (UDP:UTP), EC 2.7.1.40
   H+ + Phosphoenolpyruvate + UDP -> Pyruvate + UTP  (cytosol)
   Genes: Mfl175

57. CTP synthase (glutamine), EC 6.3.4.2
   ATP + L-Glutamine + H2O + UTP -> ADP + CTP + L-Glutamate + 2 H+ + Phosphate  (cytosol)
   Genes: pyrG [Mfl648]

58. Pyruvate kinase(3) (UDP:UTP), EC 2.7.1.40
   GDP + H+ + Phosphoenolpyruvate -> GTP + Pyruvate  (cytosol)
   Genes: Mfl175

59. ribonucleoside-diphosphate reductase (ADP), EC 1.17.4.1
   ADP + Reduced thioredoxin -> dADP + H2O + Oxidized thioredoxin  (cytosol)
   Genes: Mfl528 and nrdI [Mfl529] and nrdF [Mfl530]

60. ribonucleoside-diphosphate reductase (GDP), EC 1.17.4.1
   GDP + Reduced thioredoxin -> dGDP + H2O + Oxidized thioredoxin  (cytosol)
   Genes: Mfl528 and nrdI [Mfl529] and nrdF [Mfl530]

61. ribonucleoside-diphosphate reductase (UDP), EC 1.17.4.1
   Reduced thioredoxin + UDP -> dUDP + H2O + Oxidized thioredoxin  (cytosol)
   Genes: Mfl528 and nrdI [Mfl529] and nrdF [Mfl530]

62. thymidine kinase (ATP:thymidine), EC 2.7.1.145, 2.7.1.21
   ATP + Thymidine -> ADP + dTMP + H+  (cytosol)
   Genes: tdk [Mfl635]